Brevundimonas-naejangsanensis (paromita98/RECONSTRUCTION-OF-GENOME-SCALE-METABOLIC-MODEL): glucosinolate biosynthesis from hexahomomethionine
Organism: Brevundimonas naejangsanensis
7 reactions and 6 genes.

1. L-Cysteine hydrogen-sulfide-lyase (deaminating; pyruvate-forming), EC 4.4.1.1, 4.2.1.15
   H2O + L-Cysteine -> H+ + Pyruvate + NH3 + H2S  (cytosol)
   Genes: NZ_CP032707_1_117154_118422 or NZ_CP032707_1_2207085_2208209 or NZ_CP032707_1_2831237_2832364 or NZ_CP032707_1_457311_458441 or NZ_CP032707_1_954593_955837

2. L-Cystine L-Cysteine-lyase (deaminating), EC 4.4.1.1, 4.2.1.15
   H2O + L-Cystine <-> Pyruvate + NH3 + Thiocysteine  (cytosol)
   Genes: NZ_CP032707_1_117154_118422 or NZ_CP032707_1_2207085_2208209 or NZ_CP032707_1_2831237_2832364 or NZ_CP032707_1_457311_458441 or NZ_CP032707_1_954593_955837

3. Cystathionine L-homocysteine-lyase (deaminating), EC 4.4.1.13, 4.4.1.6, 4.4.1.8
   H2O + Cystathionine -> Pyruvate + NH3 + Homocysteine  (cytosol)
   Genes: NZ_CP032707_1_2831285_2832376

4. Selenocystathionine L-homocysteine-lyase (deaminating), EC 4.4.1.13, 4.4.1.6, 4.4.1.8
   H2O + Selenocystathionine -> Pyruvate + NH3 + Selenohomocysteine  (cytosol)
   Genes: NZ_CP032707_1_2831285_2832376

5. S-Alkyl-L-cysteine alkylthiol-lyase (deaminating), EC 4.4.1.13, 4.4.1.6, 4.4.1.8
   H2O + H+ + S-Alkyl-L-cysteine -> Pyruvate + NH3 + Alkyl thiol  (cytosol)
   Genes: NZ_CP032707_1_2831285_2832376

6. RS-CH2-CH(NH3+)COO- thiol-lyase (deaminating), EC 4.4.1.13, 4.4.1.6, 4.4.1.8
   H2O + H+ + S-Aryl-L-cysteine -> Pyruvate + NH3 + RSH  (cytosol)
   Genes: NZ_CP032707_1_2831285_2832376

7. L-cystathionine L-homocysteine-lyase (deaminating; pyruvate-forming), EC 4.4.1.13, 4.4.1.6, 4.4.1.8
   H2O + (2R)-2-azaniumyl-4-{[(2R)-2-azaniumyl-2-carboxylatoethyl]sulfanyl}butanoate -> Pyruvate + NH3 + Homocysteine  (cytosol)
   Genes: NZ_CP032707_1_2831285_2832376